Glycine and Serine Metabolism in Plasmodium falciparum 3D7
Subsystem of iPfal19 (maureencarey/paradigm), a genome-scale metabolic model of Plasmodium falciparum 3D7. It holds 3 reactions and 6 genes.
The model file names no subsystems; reactions are grouped by the subsystem or pathway that their identifiers have in BiGG, VMH, KEGG or MetaCyc, so a group may be only a fragment of its pathway.

reaction | equation | compartment | EC | gene rule | PMID
Glycine hydroxymethyltransferase, reversible | L_Serine + 5 6 7 8 Tetrahydrofolate ⇌ Glycine + H2O + 5 10 Methylenetetrahydrofolate | cytosol | 2.1.2.1 | PF3D7_1235600 | -
Glycine hydroxymethyltransferase, reversible | ser_L + 5 6 7 8 Tetrahydrofolate ⇌ Glycine + H2O + 5 10 Methylenetetrahydrofolate | mitochondria | 2.1.2.1 | PF3D7_1235600 | -
GLYCL_mt | Glycine + Nicotinamide adenine dinucleotide + 5 6 7 8 Tetrahydrofolate ⇌ CO2 + 5 10 Methylenetetrahydrofolate + Nicotinamide adenine dinucleotide reduced + Ammonium | mitochondria | 1.4.4.2, 2.1.2.10, 1.8.1.4 | (GCVT [PF3D7_1365500] or PF3D7_1344000 or PF3D7_1452200) and LPD1 [PF3D7_1232200] and GCVH [PF3D7_1132900] | -

Genes: PF3D7_1235600, GCVT, PF3D7_1344000, PF3D7_1452200, LPD1, GCVH